Folate biosynthesis - Planctomyces sp. SH-PL14
KEGG pathway pls00790
Organism: Planctomyces sp. SH-PL14 (Prokaryotes > Bacteria > Planctomycetota > Planctomyces)
Projected from a reference pathway through KEGG orthologs, so not all of it need apply to this organism.
Class: Metabolism > Metabolism of cofactors and vitamins

[PreQ1 biosynthesis, GTP => 7-Aminomethyl-7-deazaguanine (module M00988, complete in this genome)]
1. GTP => Formamidopyrimidine nucleoside triphosphate. GTP + H2O <=> Formamidopyrimidine nucleoside triphosphate (R00428, EC 3.5.4.16). Catalysed by GTP cyclohydrolase IA: folE (VT03_08540).
2. Formamidopyrimidine nucleoside triphosphate => 2,5-Diaminopyrimidine nucleoside triphosphate. Formamidopyrimidine nucleoside triphosphate + H2O <=> 2,5-Diaminopyrimidine nucleoside triphosphate + Formate (R05046, EC 3.5.4.16). Catalysed by GTP cyclohydrolase IA: folE.
3. 2,5-Diaminopyrimidine nucleoside triphosphate <=> 2,5-Diamino-6-(5'-triphosphoryl-3',4'-trihydroxy-2'-oxopentyl)-amino-4-oxopyrimidine (R05048, EC 3.5.4.16). Catalysed by GTP cyclohydrolase IA: folE.
4. 2,5-Diamino-6-(5'-triphosphoryl-3',4'-trihydroxy-2'-oxopentyl)-amino-4-oxopyrimidine => 7,8-Dihydroneopterin 3'-triphosphate. 7,8-Dihydroneopterin 3'-triphosphate + H2O <=> 2,5-Diamino-6-(5'-triphosphoryl-3',4'-trihydroxy-2'-oxopentyl)-amino-4-oxopyrimidine (R04639, EC 3.5.4.16). Catalysed by GTP cyclohydrolase IA: folE.
5. 7,8-Dihydroneopterin 3'-triphosphate => 6-Carboxy-5,6,7,8-tetrahydropterin. 7,8-Dihydroneopterin 3'-triphosphate + H2O <=> 6-Carboxy-5,6,7,8-tetrahydropterin + Acetaldehyde + Triphosphate (R09959, EC 4.1.2.50). Catalysed by 6-pyruvoyltetrahydropterin/6-carboxytetrahydropterin synthase: queD (VT03_09585), VT03_31960.
6. 6-Carboxy-5,6,7,8-tetrahydropterin => 7-Carboxy-7-carbaguanine. 6-Carboxy-5,6,7,8-tetrahydropterin <=> 7-Carboxy-7-carbaguanine + Ammonia (R10002, EC 4.3.99.3). Catalysed by 7-carboxy-7-deazaguanine synthase: queE (VT03_08025).
7. 7-Carboxy-7-carbaguanine => 7-Cyano-7-carbaguanine. 2 ATP + Ammonia + 7-Carboxy-7-carbaguanine <=> 2 AMP + 2 Diphosphate + 7-Cyano-7-carbaguanine (R09978, EC 6.3.4.20). Catalysed by 7-cyano-7-deazaguanine synthase: queC (VT03_29555).
8. 7-Cyano-7-carbaguanine => 7-Aminomethyl-7-carbaguanine. 7-Aminomethyl-7-carbaguanine + 2 NADP+ <=> 7-Cyano-7-carbaguanine + 2 NADPH + 2 H+ (R07605, EC 1.7.1.13). Catalysed by 7-cyano-7-deazaguanine reductase: queF (VT03_09300).

[Molybdenum cofactor biosynthesis, GTP => molybdenum cofactor (module M00880, complete in this genome)]
1. GTP => (8S)-3',8-Cyclo-7,8-dihydroguanosine 5'-triphosphate. GTP + S-Adenosyl-L-methionine + Reduced acceptor <=> (8S)-3',8-Cyclo-7,8-dihydroguanosine 5'-triphosphate + 5'-Deoxyadenosine + L-Methionine + Acceptor (R09394, EC 4.1.99.22). Catalysed by GTP 3',8-cyclase: moaA_2 (VT03_17805).
2. (8S)-3',8-Cyclo-7,8-dihydroguanosine 5'-triphosphate => Precursor Z. (8S)-3',8-Cyclo-7,8-dihydroguanosine 5'-triphosphate + H2O <=> Precursor Z + Diphosphate (R11372, EC 4.6.1.17). Catalysed by cyclic pyranopterin monophosphate synthase: moaC (VT03_26820).
3. Precursor Z => Molybdopterin. Precursor Z + 2 Thiocarboxy-[sulfur-carrier protein] <=> Molybdopterin + 2 Sulfur-carrier protein (R09395, EC 2.8.1.12). Catalysed by molybdopterin synthase catalytic subunit: moaE (VT03_04820).
4. Molybdopterin => Adenylated molybdopterin. ATP + Molybdopterin <=> Diphosphate + Adenylated molybdopterin (R09726, EC 2.7.7.75). Catalysed by molybdopterin adenylyltransferase: mog (VT03_06425).
5. Adenylated molybdopterin => Molybdoenzyme molybdenum cofactor. Adenylated molybdopterin + Molybdate <=> Molybdoenzyme molybdenum cofactor + AMP + H2O (R09735, EC 2.10.1.1). Catalysed by molybdopterin molybdotransferase: moeA (VT03_24955).

[Tetrahydrofolate biosynthesis, GTP => THF (module M00126, partly present)]
1. GTP => Formamidopyrimidine nucleoside triphosphate. Reaction R00428 (folE), as in step 1 of module M00988.
2. Formamidopyrimidine nucleoside triphosphate => 2,5-Diaminopyrimidine nucleoside triphosphate. Reaction R05046 (folE), as in step 2 of module M00988.
3. 2,5-Diaminopyrimidine nucleoside triphosphate => 2,5-Diamino-6-(5'-triphosphoryl-3',4'-trihydroxy-2'-oxopentyl)-amino-4-oxopyrimidine. Reaction R05048 (folE), as in step 3 of module M00988.
4. 2,5-Diamino-6-(5'-triphosphoryl-3',4'-trihydroxy-2'-oxopentyl)-amino-4-oxopyrimidine => 7,8-Dihydroneopterin 3'-triphosphate. Reaction R04639 (folE), as in step 4 of module M00988.
5. 7,8-Dihydroneopterin 3'-triphosphate => Dihydroneopterin phosphate. Reaction R04638. No gene is listed for this step.
6. Dihydroneopterin phosphate => 7,8-Dihydroneopterin. Reaction R04621. No gene is listed for this step.
Alternative to steps 5-6: 7,8-Dihydroneopterin 3'-triphosphate => 7,8-Dihydroneopterin. 7,8-Dihydroneopterin 3'-triphosphate + 3 H2O <=> 7,8-Dihydroneopterin + 3 Orthophosphate (R04620, EC 3.1.3.1). Catalysed by alkaline phosphatase: phoA (VT03_05565); alkaline phosphatase D: phoD_2 (VT03_28840), phoD_1 (VT03_00055).
7. 7,8-Dihydroneopterin => 6-(Hydroxymethyl)-7,8-dihydropterin. Reaction R03504. No gene is listed for this step.
8. 6-(Hydroxymethyl)-7,8-dihydropterin => 6-Hydroxymethyl-7,8-dihydropterin diphosphate. ATP + 6-(Hydroxymethyl)-7,8-dihydropterin <=> AMP + 6-Hydroxymethyl-7,8-dihydropterin diphosphate (R03503, EC 2.7.6.3). Catalysed by 2-amino-4-hydroxy-6-hydroxymethyldihydropteridine diphosphokinase: folK_2 (VT03_08375), folK_1 (VT03_04635).
9. From the product of step 7: 6-(Hydroxymethyl)-7,8-dihydropterin => Dihydropteroate. 6-(Hydroxymethyl)-7,8-dihydropterin + 4-Aminobenzoate <=> Dihydropteroate + H2O (R03066, EC 2.5.1.15). Catalysed by dihydropteroate synthase: folP (VT03_02235).
10. From the product of step 8: 6-Hydroxymethyl-7,8-dihydropterin diphosphate => Dihydropteroate. 6-Hydroxymethyl-7,8-dihydropterin diphosphate + 4-Aminobenzoate <=> Diphosphate + Dihydropteroate (R03067, EC 2.5.1.15). Catalysed by dihydropteroate synthase: folP.
11. Dihydropteroate => Dihydrofolate. ATP + Dihydropteroate + L-Glutamate <=> ADP + Orthophosphate + Dihydrofolate (R02237, EC 6.3.2.12, 6.3.2.17). Catalysed by dihydrofolate synthase / folylpolyglutamate synthase: fgs (VT03_03840).
12. Dihydrofolate <=> Tetrahydrofolate. Reaction R00936 or R00939. No gene is listed for this step.

[Further reactions]
GTP => 2,5-Diamino-6-(5-phospho-D-ribosylamino)pyrimidin-4(3H)-one. GTP + 4 H2O <=> Formate + 2,5-Diamino-6-(5-phospho-D-ribosylamino)pyrimidin-4(3H)-one + 2 Orthophosphate (R00425, EC 3.5.4.25). Catalysed by 3,4-dihydroxy 2-butanone 4-phosphate synthase / GTP cyclohydrolase II: ribBA (VT03_04255).
7,8-Dihydroneopterin 3'-triphosphate => 6-Pyruvoyltetrahydropterin. 7,8-Dihydroneopterin 3'-triphosphate <=> 6-Pyruvoyltetrahydropterin + Triphosphate (R04286, EC 4.2.3.12). Catalysed by 6-pyruvoyltetrahydropterin/6-carboxytetrahydropterin synthase: queD, VT03_31960.
7,8-Dihydroneopterin 3'-triphosphate <=> 7,8-Dihydromonapterin 3'-triphosphate (R11082, EC 5.1.99.7). Catalysed by D-erythro-7,8-dihydroneopterin triphosphate epimerase: folX (VT03_08380).
Tetrahydrofolate <=> THF-L-glutamate. ATP + Tetrahydrofolate + L-Glutamate <=> ADP + Orthophosphate + THF-L-glutamate (R00942, EC 6.3.2.17). Catalysed by dihydrofolate synthase / folylpolyglutamate synthase: fgs.
4a-Hydroxytetrahydrobiopterin => Dihydrobiopterin. 4a-Hydroxytetrahydrobiopterin <=> Dihydrobiopterin + H2O (R04734, EC 4.2.1.96). Catalysed by 4a-hydroxytetrahydrobiopterin dehydratase: VT03_09670.
Molybdoenzyme molybdenum cofactor => Guanylyl molybdenum cofactor. Molybdoenzyme molybdenum cofactor + GTP <=> Guanylyl molybdenum cofactor + Diphosphate (R11581, EC 2.7.7.77). Catalysed by molybdenum cofactor guanylyltransferase: mobA (VT03_21695).
Chorismate => 4-Amino-4-deoxychorismate. Chorismate + L-Glutamine <=> 4-Amino-4-deoxychorismate + L-Glutamate (R01716, EC 2.6.1.85). Catalysed by para-aminobenzoate synthetase component II: pabA (VT03_27695); para-aminobenzoate synthetase component I: pabB (VT03_26845).
5-Phospho-alpha-D-ribose 1-diphosphate + 4-Hydroxybenzoate => 4-(beta-D-Ribofuranosyl)phenol 5'-phosphate. 5-Phospho-alpha-D-ribose 1-diphosphate + 4-Hydroxybenzoate <=> 4-(beta-D-Ribofuranosyl)phenol 5'-phosphate + CO2 + Diphosphate (R11102, EC 2.4.2.54). Catalysed by beta-ribofuranosylaminobenzene 5'-phosphate synthase: VT03_17505.
THF-polyglutamate <=> THF-polyglutamate. ATP + THF-polyglutamate(n) + L-Glutamate <=> ADP + Orthophosphate + THF-polyglutamate(n+1) (R04241, EC 6.3.2.17). Catalysed by dihydrofolate synthase / folylpolyglutamate synthase: fgs.

[Modules complete in this genome]
Molybdenum cofactor biosynthesis, GTP => molybdenum cofactor (M00880)
PreQ1 biosynthesis, GTP => 7-Aminomethyl-7-deazaguanine (M00988)
